glycogen degradation I in Lachnospiraceae bacterium
Subsystem of Generated by homology with MetaCyc database (JunGeng/Microbiota-D3), a genome-scale metabolic model of Lachnospiraceae bacterium. It holds 4 reactions and 10 genes.

1. phosphoglucomutase;alpha-phosphoglucomutase, EC 5.4.2.2
   alpha-D-glucopyranose 1-phosphate <=> D-glucose-6-phosphate  (system)
   Genes: WP_009251235.1
   Rhea 23539; KEGG R00959

2. glucokinase;alpha-D-glucopyranose 6-kinase;ATP:D-glucose 6-phosphotransferase;hexokinase, EC 2.7.1.1, 2.7.1.2
   ATP + D-Glucose => ADP + D-glucose-6-phosphate + H+  (system)
   Genes: WP_009251201.1 or WP_009251206.1 or WP_009251560.1 or WP_009253530.1 or WP_009253658.1 or WP_009256199.1 or WP_016360066.1
   Rhea 17825; KEGG R01786, R00299

3. maltodextrin glucosidase, EC 3.2.1.20
   maltotriose + H2O => D-Glucose + Maltose  (system)
   Genes: WP_025485840.1
   Rhea 27971; KEGG R05196

4. amylomaltase;maltotriose alpha-1,4-glucanotransferase;maltotriose 4-alpha-glucanotransferase;maltotriose alpha-1,4-D-glucanotransferase, EC 2.4.1.25
   D-Glucose + maltotetraose <=> Maltose + maltotriose  (system)
   Genes: WP_009255831.1